C5-branched dibasic acid metabolism in Homo sapiens
Subsystem of blankName (QuantitativeBiology/ai-hackathon-humangem), a genome-scale metabolic model of Homo sapiens. It holds 9 reactions and 6 genes.

reaction | equation | compartment | EC | gene rule | PMID
MAR13087 | cis-aconitate + H+ => CO2 + itaconate | mitochondria | 4.1.1.6 | ACOD1 | 23610393, 31548418
MAR08662: Itaconate:CoA ligase (GDP-forming) | CoA + GTP + itaconate <=> GDP + itaconyl-CoA + Pi | mitochondria | 6.2.1.5 | (SUCLG1 and SUCLG2) or (SUCLA2 and SUCLG1) | -
MAR08663: Itaconate:CoA ligase (ADP-forming) | ADP + itaconyl-CoA + Pi <=> ATP + CoA + itaconate | mitochondria | 6.2.1.5 | (SUCLG1 and SUCLG2) or (SUCLA2 and SUCLG1) | -
MAR08664: (3S)-citramalyl-CoA hydro-lyase (itaconyl-CoA-forming) | H2O + itaconyl-CoA => (3S)-citramalyl-CoA | mitochondria | 4.2.1.56 | AUH | 29056341
MAR08665 | (3S)-citramalyl-CoA <=> H2O + mesaconyl-CoA | mitochondria | 4.2.1.56 | - | -
MAR08667 | ADP + mesaconyl-CoA + Pi <=> ATP + CoA + mesaconate | mitochondria | 6.2.1.5 | (SUCLG1 and SUCLG2) or (SUCLA2 and SUCLG1) | -
MAR08668 | CoA + GTP + mesaconate <=> GDP + mesaconyl-CoA + Pi | mitochondria | 6.2.1.5 | (SUCLG1 and SUCLG2) or (SUCLA2 and SUCLG1) | -
MAR08669 | H2O + mesaconyl-CoA => acetyl-CoA + pyruvate | mitochondria | - | - | -
MAR08666: (3S)-citramalyl-CoA pyruvate-lyase (acetyl-CoA-forming) | (3S)-citramalyl-CoA => acetyl-CoA + pyruvate | mitochondria | 4.1.3.25 | CLYBL | 24334609